# Biosynthesis of secondary metabolites - Rhodopseudomonas palustris BisB18 (part 3 of 3)
KEGG pathway rpc01110
Organism: Rhodopseudomonas palustris BisB18 (Prokaryotes > Bacteria > Alphaproteobacteria > Rhodopseudomonas)
The steps and any description are KEGG's general ones. This genome's genes are matched to them by orthology.

Further reactions:
* L-Ornithine <=> L-Glutamate 5-semialdehyde. L-Ornithine + 2-Oxoglutarate <=> L-Glutamate 5-semialdehyde + L-Glutamate (R00667, EC 2.6.1.13). Catalysed by ornithine--oxo-acid transaminase: RPC_1728.
* L-Glutamate 5-semialdehyde <=> L-Glutamyl 5-phosphate. L-Glutamate 5-semialdehyde + Orthophosphate + NADP+ <=> L-Glutamyl 5-phosphate + NADPH + H+ (R03313, EC 1.2.1.41). Catalysed by glutamate-5-semialdehyde dehydrogenase: RPC_0161.
* N-Acetyl-L-glutamate 5-semialdehyde <=> N-Acetyl-L-glutamate 5-phosphate. N-Acetyl-L-glutamate 5-semialdehyde + Orthophosphate + NADP+ <=> N-Acetyl-L-glutamate 5-phosphate + NADPH + H+ (R03443, EC 1.2.1.38). Catalysed by N-acetyl-gamma-glutamyl-phosphate reductase: RPC_2823.
* L-Ornithine <=> Putrescine. L-Ornithine <=> Putrescine + CO2 (R00670, EC 4.1.1.17). Catalysed by ornithine decarboxylase: RPC_4837.
* sn-Glycerol 3-phosphate <=> Glycerone phosphate. sn-Glycerol 3-phosphate + NAD+ <=> Glycerone phosphate + NADH + H+ (R00842, EC 1.1.1.94). Catalysed by glycerol-3-phosphate dehydrogenase (NAD(P)+): RPC_0045.
* sn-Glycerol 3-phosphate <=> Glycerone phosphate. sn-Glycerol 3-phosphate + NADP+ <=> Glycerone phosphate + NADPH + H+ (R00844, EC 1.1.1.94). Catalysed by glycerol-3-phosphate dehydrogenase (NAD(P)+): RPC_0045.
* sn-Glycerol 3-phosphate <=> Glycerone phosphate. sn-Glycerol 3-phosphate + FAD <=> Glycerone phosphate + FADH2 (R00848, EC 1.1.5.3). Catalysed by glycerol-3-phosphate dehydrogenase: RPC_1361.
* sn-Glycerol 3-phosphate <=> 1-Acyl-sn-glycerol 3-phosphate. Acyl phosphate + sn-Glycerol 3-phosphate <=> 1-Acyl-sn-glycerol 3-phosphate + Orthophosphate (R12241, EC 2.3.1.275). Catalysed by acyl phosphate:glycerol-3-phosphate acyltransferase: RPC_2245.
* D-Ribulose 5-phosphate <=> D-Xylulose 5-phosphate (R01529, EC 5.1.3.1). Catalysed by ribulose-phosphate 3-epimerase: RPC_1614.
* 2-Polyprenyl-6-methoxyphenol <=> 2-Polyprenyl-6-methoxy-1,4-benzoquinone. 2-Polyprenyl-6-methoxyphenol + Oxygen <=> 2-Polyprenyl-6-methoxy-1,4-benzoquinone + H2O (R08773, EC 1.14.13.-). Catalysed by 2-octaprenyl-6-methoxyphenol hydroxylase: RPC_0267, RPC_2617.
* 2-Polyprenyl-6-methoxy-1,4-benzoquinone <=> 2-Polyprenyl-3-methyl-6-methoxy-1,4-benzoquinone. 2-Polyprenyl-6-methoxy-1,4-benzoquinone + S-Adenosyl-L-methionine <=> 2-Polyprenyl-3-methyl-6-methoxy-1,4-benzoquinone + S-Adenosyl-L-homocysteine (R08774). Catalysed by demethylmenaquinone methyltransferase / 2-methoxy-6-polyprenyl-1,4-benzoquinol methylase: RPC_0378.
* D-Fructose 6-phosphate <=> D-Fructose 1,6-bisphosphate. ATP + D-Fructose 6-phosphate <=> ADP + D-Fructose 1,6-bisphosphate (R00756, EC 2.7.1.11). Catalysed by 6-phosphofructokinase 2: RPC_0700.
* D-Fructose 1,6-bisphosphate <=> Glycerone phosphate + D-Glyceraldehyde 3-phosphate (R01068, EC 4.1.2.13). Catalysed by fructose-bisphosphate aldolase, class I: RPC_4773; fructose-bisphosphate aldolase, class II: RPC_2896.
* D-Glyceraldehyde 3-phosphate <=> Glycerone phosphate (R01015, EC 5.3.1.1). Catalysed by triosephosphate isomerase (TIM): RPC_2471.
* D-Glyceraldehyde 3-phosphate <=> 3-Phospho-D-glyceroyl phosphate. D-Glyceraldehyde 3-phosphate + Orthophosphate + NAD+ <=> 3-Phospho-D-glyceroyl phosphate + NADH + H+ (R01061, EC 1.2.1.12). Catalysed by glyceraldehyde 3-phosphate dehydrogenase (phosphorylating): RPC_4767.
* D-Glyceraldehyde 3-phosphate + D-Fructose 6-phosphate <=> D-Erythrose 4-phosphate + D-Xylulose 5-phosphate. D-Fructose 6-phosphate + D-Glyceraldehyde 3-phosphate <=> D-Erythrose 4-phosphate + D-Xylulose 5-phosphate (R01067, EC 2.2.1.1). Catalysed by transketolase: RPC_2897, RPC_3878, RPC_3879, RPC_4766.
* D-Glyceraldehyde 3-phosphate + Sedoheptulose 7-phosphate <=> D-Xylulose 5-phosphate + D-Ribose 5-phosphate. Sedoheptulose 7-phosphate + D-Glyceraldehyde 3-phosphate <=> D-Ribose 5-phosphate + D-Xylulose 5-phosphate (R01641, EC 2.2.1.1). Catalysed by transketolase: RPC_2897, RPC_3878, RPC_3879, RPC_4766.
* D-Ribose 5-phosphate <=> 5-Phospho-alpha-D-ribose 1-diphosphate. ATP + D-Ribose 5-phosphate <=> AMP + 5-Phospho-alpha-D-ribose 1-diphosphate (R01049, EC 2.7.6.1). Catalysed by ribose-phosphate pyrophosphokinase: RPC_1409.
* D-Ribose 5-phosphate <=> D-Ribulose 5-phosphate (R01056, EC 5.3.1.6). Catalysed by ribose 5-phosphate isomerase A: RPC_2076.
* D-Glyceraldehyde 3-phosphate + Sedoheptulose 7-phosphate <=> D-Erythrose 4-phosphate + D-Fructose 6-phosphate. Sedoheptulose 7-phosphate + D-Glyceraldehyde 3-phosphate <=> D-Erythrose 4-phosphate + D-Fructose 6-phosphate (R08575, EC 2.2.1.2). Catalysed by transaldolase / glucose-6-phosphate isomerase: RPC_3670.
* D-Fructose 6-phosphate <=> D-Fructose 1,6-bisphosphate. D-Fructose 1,6-bisphosphate + H2O <=> D-Fructose 6-phosphate + Orthophosphate (R00762, EC 3.1.3.11). Catalysed by fructose-1,6-bisphosphatase I: RPC_2899; fructose-1,6-bisphosphatase II / sedoheptulose-1,7-bisphosphatase: RPC_2815.
* 2-Oxoadipate <=> Glutaryl-CoA. 2-Oxoadipate + CoA + NAD+ <=> Glutaryl-CoA + CO2 + NADH + H+ (R01933, EC 1.2.1.-). Catalysed by dihydrolipoyl dehydrogenase: RPC_0183, RPC_2493; 2-oxoglutarate dehydrogenase E2 component (dihydrolipoamide succinyltransferase): RPC_0190.
* Glutaryl-CoA <=> Crotonoyl-CoA. Glutaryl-CoA + Electron-transferring flavoprotein <=> Crotonoyl-CoA + Reduced electron-transferring flavoprotein + CO2 (R02488, EC 1.3.8.6). Catalysed by glutaryl-CoA dehydrogenase: RPC_1037, RPC_4297.
* Indole <=> L-Tryptophan. L-Serine + Indole <=> L-Tryptophan + H2O (R00674, EC 4.2.1.20). Catalysed by tryptophan synthase alpha chain: RPC_0391; tryptophan synthase beta chain: RPC_0392; tryptophan synthase beta chain: RPC_0699.
* L-Arginine <=> Urea + L-Ornithine. L-Arginine + H2O <=> L-Ornithine + Urea (R00551, EC 3.5.3.1). Catalysed by arginase: RPC_2929.
* Urea <=> Urea-1-carboxylate. ATP + Urea + HCO3- <=> ADP + Orthophosphate + Urea-1-carboxylate (R00774, EC 6.3.4.6). Catalysed by urea/guanidine carboxylase: RPC_4531.
* Urea-1-carboxylate <=> CO2. Urea-1-carboxylate + H2O <=> 2 CO2 + 2 Ammonia (R00005, EC 3.5.1.54). Catalysed by allophanate hydrolase: RPC_1134.
* Propanoyl-CoA <=> (S)-Methylmalonyl-CoA. ATP + Propanoyl-CoA + HCO3- <=> ADP + Orthophosphate + (S)-Methylmalonyl-CoA (R01859, EC 6.4.1.3). Catalysed by propionyl-CoA carboxylase alpha subunit: RPC_3352; propionyl-CoA carboxylase beta subunit: RPC_3397.
* Prephenate <=> 3-(4-Hydroxyphenyl)pyruvate. Prephenate + NAD+ <=> 3-(4-Hydroxyphenyl)pyruvate + CO2 + NADH + H+ (R01728, EC 1.3.1.12). Catalysed by cyclohexadieny/prephenate dehydrogenase: RPC_4284.
* Isocitrate <=> Oxalosuccinate. Isocitrate + NADP+ <=> Oxalosuccinate + NADPH + H+ (R01899, EC 1.1.1.42). Catalysed by isocitrate dehydrogenase: RPC_1576.
* Oxalosuccinate <=> 2-Oxoglutarate. Oxalosuccinate <=> 2-Oxoglutarate + CO2 (R00268, EC 1.1.1.42). Catalysed by isocitrate dehydrogenase: RPC_1576.
* (S)-Malate <=> Fumarate. (S)-Malate <=> Fumarate + H2O (R01082, EC 4.2.1.2). Catalysed by fumarate hydratase, class I: RPC_1533; fumarate hydratase, class II: RPC_3271.
* D-Glucose 1-phosphate <=> alpha-D-Glucose 6-phosphate (R00959, EC 5.4.2.2). Catalysed by phosphoglucomutase: RPC_1233; phosphomannomutase / phosphoglucomutase: RPC_4239.
* alpha-D-Glucose 6-phosphate <=> beta-D-Glucose 6-phosphate (R02739, EC 5.3.1.9). Catalysed by transaldolase / glucose-6-phosphate isomerase: RPC_3670.
* beta-D-Glucose 6-phosphate <=> D-Glucono-1,5-lactone 6-phosphate. beta-D-Glucose 6-phosphate + NADP+ <=> D-Glucono-1,5-lactone 6-phosphate + NADPH + H+ (R02736, EC 1.1.1.363, 1.1.1.49). Catalysed by glucose-6-phosphate 1-dehydrogenase: RPC_3672.
* D-Glucono-1,5-lactone 6-phosphate <=> 6-Phospho-D-gluconate. D-Glucono-1,5-lactone 6-phosphate + H2O <=> 6-Phospho-D-gluconate (R02035, EC 3.1.1.31). Catalysed by 6-phosphogluconolactonase: RPC_3673.
* 6-Phospho-D-gluconate <=> D-Ribulose 5-phosphate. 6-Phospho-D-gluconate + NADP+ <=> D-Ribulose 5-phosphate + CO2 + NADPH + H+ (R01528, EC 1.1.1.44). Catalysed by 6-phosphogluconate dehydrogenase: RPC_3671.
* 6-Phospho-D-gluconate <=> D-Ribulose 5-phosphate. 6-Phospho-D-gluconate + NAD+ <=> D-Ribulose 5-phosphate + CO2 + NADH + H+ (R10221, EC 1.1.1.343). Catalysed by 6-phosphogluconate dehydrogenase: RPC_3671.
* beta-D-Glucose 6-phosphate <=> D-Glucono-1,5-lactone 6-phosphate. beta-D-Glucose 6-phosphate + NAD+ <=> D-Glucono-1,5-lactone 6-phosphate + NADH + H+ (R10907, EC 1.1.1.363). Catalysed by glucose-6-phosphate 1-dehydrogenase: RPC_3672.
* alpha-D-Glucose 6-phosphate <=> beta-D-Fructose 6-phosphate (R02740, EC 5.3.1.9). Catalysed by transaldolase / glucose-6-phosphate isomerase: RPC_3670.
* alpha-D-Glucose 6-phosphate <=> D-Fructose 6-phosphate (R13199, EC 5.3.1.9). Catalysed by transaldolase / glucose-6-phosphate isomerase: RPC_3670.
* D-Glucose 1-phosphate <=> D-Glucose 6-phosphate (R08639, EC 5.4.2.2). Catalysed by phosphoglucomutase: RPC_1233; phosphomannomutase / phosphoglucomutase: RPC_4239.
* D-Glucose 6-phosphate <=> D-Glucose. ATP + D-Glucose <=> ADP + D-Glucose 6-phosphate (R00299, EC 2.7.1.2). Catalysed by glucokinase: RPC_4623.
* D-Glucono-1,5-lactone <=> D-Gluconic acid. D-Glucono-1,5-lactone + H2O <=> D-Gluconic acid (R01519, EC 3.1.1.17). Catalysed by gluconolactonase: RPC_2719, RPC_2723.
* D-Gluconic acid <=> 6-Phospho-D-gluconate. ATP + D-Gluconic acid <=> ADP + 6-Phospho-D-gluconate (R01737, EC 2.7.1.12). Catalysed by gluconokinase: RPC_3674.
* D-Glucose 6-phosphate <=> D-Fructose 6-phosphate (R00771, EC 5.3.1.9). Catalysed by transaldolase / glucose-6-phosphate isomerase: RPC_3670.
* 1D-myo-Inositol 3-phosphate <=> myo-Inositol. 1D-myo-Inositol 3-phosphate + H2O <=> myo-Inositol + Orthophosphate (R01187, EC 3.1.3.25). Catalysed by myo-inositol-1(or 4)-monophosphatase: RPC_4707, RPC_4776.
* Starch <=> D-Glucose 1-phosphate. Starch + Orthophosphate <=> Amylose + D-Glucose 1-phosphate (R02111, EC 2.4.1.1). Catalysed by glycogen phosphorylase: RPC_4861; 4-alpha-glucanotransferase: RPC_3677, RPC_3778.
* Starch <=> Maltose + Dextrin. Starch <=> Dextrin + Maltose (R02112, EC 3.2.1.1). Catalysed by maltose alpha-D-glucosyltransferase / alpha-amylase: RPC_3679.
* Maltodextrin <=> Maltose. Maltodextrin + H2O <=> Maltose (R11262, EC 3.2.1.1). Catalysed by maltose alpha-D-glucosyltransferase / alpha-amylase: RPC_3679.
* 1-Hydroxy-1,2-dihydrolycopene <=> 3,4-Dihydroanhydrorhodovibrin. 1-Hydroxy-1,2-dihydrolycopene + S-Adenosyl-L-methionine <=> 3,4-Dihydroanhydrorhodovibrin + S-Adenosyl-L-homocysteine (R07527, EC 2.1.1.210). Catalysed by demethylspheroidene O-methyltransferase: RPC_1291.
* 3,4-Dihydroanhydrorhodovibrin <=> 3',4'-Dihydrorhodovibrin. 3,4-Dihydroanhydrorhodovibrin + H2O <=> 3',4'-Dihydrorhodovibrin (R07528, EC 4.2.1.131). Catalysed by carotenoid 1,2-hydratase: RPC_1288.
* 3',4'-Dihydrorhodovibrin <=> 3,4,3',4'-Tetrahydrospirilloxanthin. 3',4'-Dihydrorhodovibrin + S-Adenosyl-L-methionine <=> 3,4,3',4'-Tetrahydrospirilloxanthin + S-Adenosyl-L-homocysteine (R07529, EC 2.1.1.210). Catalysed by demethylspheroidene O-methyltransferase: RPC_1291.
* L-Homoserine <=> O-Succinyl-L-homoserine. Succinyl-CoA + L-Homoserine <=> CoA + O-Succinyl-L-homoserine (R01777, EC 2.3.1.46). Catalysed by homoserine O-acetyltransferase/O-succinyltransferase: RPC_4281.
* Succinate <=> Succinyl-CoA. ATP + Succinate + CoA <=> ADP + Orthophosphate + Succinyl-CoA (R00405, EC 6.2.1.5). Catalysed by succinyl-CoA synthetase alpha subunit: RPC_0192; succinyl-CoA synthetase beta subunit: RPC_0193.
* Succinate <=> Fumarate. Quinone + Succinate <=> Hydroquinone + Fumarate (R02164, EC 1.3.5.1). Catalysed by succinate dehydrogenase flavoprotein subunit: RPC_0070; succinate dehydrogenase iron-sulfur subunit: RPC_0068; succinate dehydrogenase cytochrome b subunit: RPC_0072; succinate dehydrogenase membrane anchor subunit: RPC_0071.
* Succinate <=> Succinyl-CoA. Succinyl-CoA + Acetate <=> Acetyl-CoA + Succinate (R10343, EC 2.8.3.18). Catalysed by succinyl-CoA:acetate CoA-transferase: RPC_0254.
* L-Threonine <=> Glycine. L-Threonine <=> Glycine + Acetaldehyde (R00751, EC 4.1.2.48). Catalysed by threonine aldolase: RPC_1602.
* L-Threonine <=> 2-Oxobutanoate. L-Threonine <=> 2-Oxobutanoate + Ammonia (R00996, EC 4.3.1.19). Catalysed by threonine dehydratase: RPC_1447, RPC_3254.
* Chlorobactene <=> Hydroxychlorobactene. Chlorobactene + H2O <=> Hydroxychlorobactene (R07543, EC 4.2.1.131). Catalysed by carotenoid 1,2-hydratase: RPC_1288.
* beta-Citronellol <=> (R)-(+)-Citronellal. beta-Citronellol + NAD+ <=> (R)-(+)-Citronellal + NADH + H+ (R10125, EC 1.1.1.-). Catalysed by citronellol/citronellal dehydrogenase: RPC_0020.
* Penicillin <=> Penicilloic acid. Penicillin + H2O <=> Penicilloic acid (R06363, EC 3.5.2.6). Catalysed by beta-lactamase class A: RPC_2728.
* Fe-coproporphyrin III <=> Coproporphyrin III. Fe-coproporphyrin III + 2 H+ <=> Coproporphyrin III + Fe2+ (R11329, EC 4.99.1.9). Catalysed by protoporphyrin/coproporphyrin ferrochelatase: RPC_4842.
* Aminofructose 6-phosphate <=> Iminoerythrose 4-phosphate. Aminofructose 6-phosphate + D-Ribose 5-phosphate <=> Iminoerythrose 4-phosphate + Sedoheptulose 7-phosphate (R06590, EC 2.2.1.1). Catalysed by transketolase: RPC_2897, RPC_3878, RPC_3879, RPC_4766.
* AMP <=> ADP. ATP + AMP <=> 2 ADP (R00127, EC 2.7.4.3). Catalysed by adenylate kinase: RPC_3427.
* IMP <=> 1-(5'-Phosphoribosyl)-5-formamido-4-imidazolecarboxamide. IMP + H2O <=> 1-(5'-Phosphoribosyl)-5-formamido-4-imidazolecarboxamide (R01127, EC 3.5.4.10). Catalysed by phosphoribosylaminoimidazolecarboxamide formyltransferase / IMP cyclohydrolase: RPC_0023.
* IMP <=> Xanthosine 5'-phosphate. IMP + NAD+ + H2O <=> Xanthosine 5'-phosphate + NADH + H+ (R01130, EC 1.1.1.205). Catalysed by IMP dehydrogenase: RPC_3071.
* Xanthosine 5'-phosphate <=> Xanthine. Xanthosine 5'-phosphate + Diphosphate <=> Xanthine + 5-Phospho-alpha-D-ribose 1-diphosphate (R02142, EC 2.4.2.22). Catalysed by xanthine phosphoribosyltransferase: RPC_3155.
* Xanthosine 5'-phosphate <=> Xanthosine. Xanthosine 5'-phosphate + H2O <=> Xanthosine + Orthophosphate (R02719, EC 3.1.3.5). Catalysed by 5'-nucleotidase: RPC_1152; 5'/3'-nucleotidase: RPC_2519.
* Sulfate <=> Adenylyl sulfate. ATP + Sulfate <=> Diphosphate + Adenylyl sulfate (R00529, EC 2.7.7.4). Catalysed by bifunctional enzyme CysN/CysC: RPC_0064, RPC_4017; sulfate adenylyltransferase subunit 2: RPC_0063, RPC_4016.
* L-Asparagine <=> L-Aspartate. ATP + L-Aspartate + L-Glutamine + H2O <=> AMP + Diphosphate + L-Asparagine + L-Glutamate (R00578, EC 6.3.5.4). Catalysed by asparagine synthase (glutamine-hydrolysing): RPC_2050, RPC_3874.
* N-Acetylornithine <=> L-Ornithine. N-Acetylornithine + H2O <=> Acetate + L-Ornithine (R00669, EC 3.5.1.16). Catalysed by acetylornithine deacetylase: RPC_2352, RPC_3492.
* Ethanol <=> Acetaldehyde. Ethanol + NADP+ <=> Acetaldehyde + NADPH + H+ (R00746, EC 1.1.1.2). Catalysed by alcohol dehydrogenase (NADP+): RPC_4893.
* Ethanol <=> Acetaldehyde. Ethanol + NAD+ <=> Acetaldehyde + NADH + H+ (R00754, EC 1.1.1.1). Catalysed by alcohol dehydrogenase: RPC_2107, RPC_2974; S-(hydroxymethyl)glutathione dehydrogenase / alcohol dehydrogenase: RPC_0101; acetaldehyde dehydrogenase / alcohol dehydrogenase: RPC_4481; alcohol dehydrogenase, propanol-preferring: RPC_2307, RPC_3411; alcohol dehydrogenase: RPC_1965.
* 5-Phosphoribosylamine <=> 5-Phospho-alpha-D-ribose 1-diphosphate. 5-Phosphoribosylamine + Diphosphate + L-Glutamate <=> L-Glutamine + 5-Phospho-alpha-D-ribose 1-diphosphate + H2O (R01072, EC 2.4.2.14). Catalysed by amidophosphoribosyltransferase: RPC_2282.
* L-Leucine <=> 4-Methyl-2-oxopentanoate. L-Leucine + 2-Oxoglutarate <=> 4-Methyl-2-oxopentanoate + L-Glutamate (R01090, EC 2.6.1.42). Catalysed by branched-chain amino acid aminotransferase: RPC_0132, RPC_1388.
* Butanoyl-CoA <=> Crotonoyl-CoA. Butanoyl-CoA + FAD <=> FADH2 + Crotonoyl-CoA (R01175, EC 1.3.8.7). Catalysed by acyl-CoA dehydrogenase: RPC_2051, RPC_3482, RPC_4265, RPC_4699.
* Phenyllactate <=> Phenylpyruvate. Phenyllactate + NAD+ <=> Phenylpyruvate + NADH + H+ (R01370, EC 1.1.1.237). Catalysed by hydroxycarboxylate dehydrogenase B: RPC_1699.
* Phenyllactate <=> Phenylpyruvate. Phenyllactate + NADP+ <=> Phenylpyruvate + NADPH + H+ (R01371, EC 1.1.1.237). Catalysed by hydroxycarboxylate dehydrogenase B: RPC_1699.
* alpha-D-Glucose <=> beta-D-Glucose (R01602, EC 5.1.3.3). Catalysed by aldose 1-epimerase: RPC_1048.
* beta-D-Glucose <=> beta-D-Glucose 6-phosphate. ATP + beta-D-Glucose <=> ADP + beta-D-Glucose 6-phosphate (R01600, EC 2.7.1.2). Catalysed by glucokinase: RPC_4623.
* Apo-[acyl-carrier protein] <=> Acyl-carrier protein. CoA + Apo-[acyl-carrier protein] <=> Adenosine 3',5'-bisphosphate + Acyl-carrier protein (R01625, EC 2.7.8.7). Catalysed by holo-[acyl-carrier protein] synthase: RPC_2638.
* alpha-D-Glucose <=> alpha-D-Glucose 6-phosphate. ATP + alpha-D-Glucose <=> ADP + alpha-D-Glucose 6-phosphate (R01786, EC 2.7.1.2). Catalysed by glucokinase: RPC_4623.
* (S)-3-Hydroxybutanoyl-CoA <=> Acetoacetyl-CoA. (S)-3-Hydroxybutanoyl-CoA + NAD+ <=> Acetoacetyl-CoA + NADH + H+ (R01975, EC 1.1.1.35). Catalysed by 3-hydroxyacyl-CoA dehydrogenase / enoyl-CoA hydratase / 3-hydroxybutyryl-CoA epimerase: RPC_0735.
* N-Acetylornithine <=> N-Acetyl-L-glutamate 5-semialdehyde. N-Acetylornithine + 2-Oxoglutarate <=> N-Acetyl-L-glutamate 5-semialdehyde + L-Glutamate (R02283, EC 2.6.1.11). Catalysed by acetylornithine/N-succinyldiaminopimelate aminotransferase: RPC_4916.
* Prunasin <=> Mandelonitrile. Prunasin + H2O <=> Mandelonitrile + D-Glucose (R02558, EC 3.2.1.21). Catalysed by beta-glucosidase: RPC_1611.
* Prunasin <=> Amygdalin. Prunasin + D-Glucose <=> Amygdalin + H2O (R02985, EC 3.2.1.21). Catalysed by beta-glucosidase: RPC_1611.
* (S)-3-Hydroxybutanoyl-CoA <=> Crotonoyl-CoA. (S)-3-Hydroxybutanoyl-CoA <=> Crotonoyl-CoA + H2O (R03026, EC 4.2.1.150, 4.2.1.17). Catalysed by enoyl-CoA hydratase: RPC_1738; short-chain-enoyl-CoA hydratase: RPC_0858; 3-hydroxyacyl-CoA dehydrogenase / enoyl-CoA hydratase / 3-hydroxybutyryl-CoA epimerase: RPC_0735.
* (S)-2-Methylbutanoyl-CoA <=> 2-Methylbut-2-enoyl-CoA. (S)-2-Methylbutanoyl-CoA + Acceptor <=> 2-Methylbut-2-enoyl-CoA + Reduced acceptor (R03172, EC 1.3.8.7). Catalysed by acyl-CoA dehydrogenase: RPC_2051, RPC_3482, RPC_4265, RPC_4699.
* (R)-3-(4-Hydroxyphenyl)lactate <=> 3-(4-Hydroxyphenyl)pyruvate. (R)-3-(4-Hydroxyphenyl)lactate + NAD+ <=> 3-(4-Hydroxyphenyl)pyruvate + NADH + H+ (R03337, EC 1.1.1.237). Catalysed by hydroxycarboxylate dehydrogenase B: RPC_1699.
* (R)-3-(4-Hydroxyphenyl)lactate <=> 3-(4-Hydroxyphenyl)pyruvate. (R)-3-(4-Hydroxyphenyl)lactate + NADP+ <=> 3-(4-Hydroxyphenyl)pyruvate + NADPH + H+ (R03339, EC 1.1.1.237). Catalysed by hydroxycarboxylate dehydrogenase B: RPC_1699.
* 5-Phosphoribosylamine <=> 5'-Phosphoribosylglycinamide. ATP + 5-Phosphoribosylamine + Glycine <=> ADP + Orthophosphate + 5'-Phosphoribosylglycinamide (R04144, EC 6.3.4.13). Catalysed by phosphoribosylamine---glycine ligase: RPC_4619.
* 5'-Phosphoribosylglycinamide <=> 5'-Phosphoribosyl-N-formylglycinamide. 10-Formyltetrahydrofolate + 5'-Phosphoribosylglycinamide <=> Tetrahydrofolate + 5'-Phosphoribosyl-N-formylglycinamide (R04325, EC 2.1.2.2). Catalysed by phosphoribosylglycinamide formyltransferase 1: RPC_2325.
* 5'-Phosphoribosyl-N-formylglycinamide <=> 2-(Formamido)-N1-(5'-phosphoribosyl)acetamidine. ATP + 5'-Phosphoribosyl-N-formylglycinamide + L-Glutamine + H2O <=> ADP + Orthophosphate + 2-(Formamido)-N1-(5'-phosphoribosyl)acetamidine + L-Glutamate (R04463, EC 6.3.5.3). Catalysed by phosphoribosylformylglycinamidine synthase subunit PurS: RPC_1585; phosphoribosylformylglycinamidine synthase subunit PurQ / glutaminase: RPC_1587; phosphoribosylformylglycinamidine synthase subunit PurL: RPC_1591.
* 2-(Formamido)-N1-(5'-phosphoribosyl)acetamidine <=> Aminoimidazole ribotide. ATP + 2-(Formamido)-N1-(5'-phosphoribosyl)acetamidine <=> ADP + Orthophosphate + Aminoimidazole ribotide (R04208, EC 6.3.3.1). Catalysed by phosphoribosylformylglycinamidine cyclo-ligase: RPC_2326.
* Aminoimidazole ribotide <=> 5-Carboxyamino-1-(5-phospho-D-ribosyl)imidazole. ATP + Aminoimidazole ribotide + HCO3- <=> ADP + Orthophosphate + 5-Carboxyamino-1-(5-phospho-D-ribosyl)imidazole (R07404, EC 6.3.4.18). Catalysed by 5-(carboxyamino)imidazole ribonucleotide synthase: RPC_3961.
* 5-Carboxyamino-1-(5-phospho-D-ribosyl)imidazole <=> 1-(5-Phospho-D-ribosyl)-5-amino-4-imidazolecarboxylate (R07405, EC 5.4.99.18). Catalysed by 5-(carboxyamino)imidazole ribonucleotide mutase: RPC_3960.
* 1-(5-Phospho-D-ribosyl)-5-amino-4-imidazolecarboxylate <=> 1-(5'-Phosphoribosyl)-5-amino-4-(N-succinocarboxamide)-imidazole. ATP + 1-(5-Phospho-D-ribosyl)-5-amino-4-imidazolecarboxylate + L-Aspartate <=> ADP + Orthophosphate + 1-(5'-Phosphoribosyl)-5-amino-4-(N-succinocarboxamide)-imidazole (R04591, EC 6.3.2.6). Catalysed by phosphoribosylaminoimidazole-succinocarboxamide synthase: RPC_0345, RPC_1584.
* 1-(5'-Phosphoribosyl)-5-amino-4-(N-succinocarboxamide)-imidazole <=> 1-(5'-Phosphoribosyl)-5-amino-4-imidazolecarboxamide. 1-(5'-Phosphoribosyl)-5-amino-4-(N-succinocarboxamide)-imidazole <=> Fumarate + 1-(5'-Phosphoribosyl)-5-amino-4-imidazolecarboxamide (R04559, EC 4.3.2.2). Catalysed by adenylosuccinate lyase: RPC_1610.
* 1-(5'-Phosphoribosyl)-5-amino-4-imidazolecarboxamide <=> 1-(5'-Phosphoribosyl)-5-formamido-4-imidazolecarboxamide. 10-Formyltetrahydrofolate + 1-(5'-Phosphoribosyl)-5-amino-4-imidazolecarboxamide <=> Tetrahydrofolate + 1-(5'-Phosphoribosyl)-5-formamido-4-imidazolecarboxamide (R04560, EC 2.1.2.3). Catalysed by phosphoribosylaminoimidazolecarboxamide formyltransferase / IMP cyclohydrolase: RPC_0023.
* (2S,3S)-3-Hydroxy-2-methylbutanoyl-CoA <=> 2-Methylacetoacetyl-CoA. (2S,3S)-3-Hydroxy-2-methylbutanoyl-CoA + NAD+ <=> 2-Methylacetoacetyl-CoA + NADH + H+ (R04203, EC 1.1.1.35). Catalysed by 3-hydroxyacyl-CoA dehydrogenase / enoyl-CoA hydratase / 3-hydroxybutyryl-CoA epimerase: RPC_0735.
* (2S,3S)-3-Hydroxy-2-methylbutanoyl-CoA <=> 2-Methylbut-2-enoyl-CoA. (2S,3S)-3-Hydroxy-2-methylbutanoyl-CoA <=> 2-Methylbut-2-enoyl-CoA + H2O (R04204, EC 4.2.1.17). Catalysed by enoyl-CoA hydratase: RPC_1738; 3-hydroxyacyl-CoA dehydrogenase / enoyl-CoA hydratase / 3-hydroxybutyryl-CoA epimerase: RPC_0735.
* 2-Octaprenyl-6-methoxy-1,4-benzoquinone <=> 2-Octaprenyl-3-methyl-6-methoxy-1,4-benzoquinone. 2-Octaprenyl-6-methoxy-1,4-benzoquinone + S-Adenosyl-L-methionine <=> 2-Octaprenyl-3-methyl-6-methoxy-1,4-benzoquinone + S-Adenosyl-L-homocysteine (R04990). Catalysed by demethylmenaquinone methyltransferase / 2-methoxy-6-polyprenyl-1,4-benzoquinol methylase: RPC_0378.
* 2-Octaprenyl-3-methyl-5-hydroxy-6-methoxy-1,4-benzoquinone <=> Ubiquinone-8. 2-Octaprenyl-3-methyl-5-hydroxy-6-methoxy-1,4-benzoquinone + S-Adenosyl-L-methionine <=> Ubiquinone-8 + S-Adenosyl-L-homocysteine (R05614, EC 2.1.1.64). Catalysed by 2-polyprenyl-6-hydroxyphenyl methylase / 3-demethylubiquinone-9 3-methyltransferase: RPC_0515.
* Protochlorophyllide <=> Divinylprotochlorophyllide. Divinylprotochlorophyllide + 2 H+ <=> Protochlorophyllide (R06271). Catalysed by divinyl protochlorophyllide a 8-vinyl-reductase: RPC_3813.
* Chlorophyllide <=> Protochlorophyllide. Chlorophyllide + Oxidized ferredoxin + 2 ADP + 2 Orthophosphate <=> Protochlorophyllide + Reduced ferredoxin + 2 ATP + 2 H2O (R06282, EC 1.3.7.7). Catalysed by light-independent protochlorophyllide reductase subunit L: RPC_1316; light-independent protochlorophyllide reductase subunit N: RPC_1313; light-independent protochlorophyllide reductase subunit B: RPC_1314.
* Chlorophyllide <=> Chlorophyll a. Chlorophyllide + Phytyl diphosphate <=> Chlorophyll a + Diphosphate (R06284, EC 2.5.1.62). Catalysed by chlorophyll/bacteriochlorophyll a synthase: RPC_1302.
* Chlorophyllide b <=> Chlorophyll b. Chlorophyllide b + Phytyl diphosphate <=> Chlorophyll b + Diphosphate (R09067, EC 2.5.1.62). Catalysed by chlorophyll/bacteriochlorophyll a synthase: RPC_1302.
* Chlorophyllide <=> 3-Vinylbacteriochlorophyllide a. Chlorophyllide + 2 Reduced ferredoxin + ATP + H2O + 2 H+ <=> 3-Vinylbacteriochlorophyllide a + 2 Oxidized ferredoxin + ADP + Orthophosphate (R09053, EC 1.3.7.15). Catalysed by 3,8-divinyl chlorophyllide a/chlorophyllide a reductase subunit X: RPC_1293; 3,8-divinyl chlorophyllide a/chlorophyllide a reductase subunit Y: RPC_1294; 3,8-divinyl chlorophyllide a/chlorophyllide a reductase subunit Z: RPC_1295.
* 3-Vinylbacteriochlorophyllide a <=> 3-Hydroxyethylbacteriochlorophyllide a. 3-Vinylbacteriochlorophyllide a + H2O <=> 3-Hydroxyethylbacteriochlorophyllide a (R09054, EC 4.2.1.165). Catalysed by 3-vinyl bacteriochlorophyllide hydratase: RPC_1312.
* 3-Hydroxyethylbacteriochlorophyllide a <=> Bacteriochlorophyllide a. 3-Hydroxyethylbacteriochlorophyllide a + NAD+ <=> Bacteriochlorophyllide a + NADH + H+ (R09055, EC 1.1.1.396). Catalysed by bacteriochlorophyllide a dehydrogenase: RPC_1292.
* Bacteriochlorophyllide a <=> Geranylgeranyl bacteriochlorophyllide a. Geranylgeranyl diphosphate + Bacteriochlorophyllide a <=> Geranylgeranyl bacteriochlorophyllide a + Diphosphate (R11514, EC 2.5.1.133). Catalysed by chlorophyll/bacteriochlorophyll a synthase: RPC_1302.
* Chlorophyllide <=> 3-Hydroxyethylchlorophyllide a. Chlorophyllide + H2O <=> 3-Hydroxyethylchlorophyllide a (R09059, EC 4.2.1.165). Catalysed by 3-vinyl bacteriochlorophyllide hydratase: RPC_1312.
* 3-Hydroxyethylchlorophyllide a <=> 3-Hydroxyethylbacteriochlorophyllide a. 3-Hydroxyethylchlorophyllide a + 2 Reduced ferredoxin + ATP + H2O + 2 H+ <=> 3-Hydroxyethylbacteriochlorophyllide a + 2 Oxidized ferredoxin + ADP + Orthophosphate (R09060, EC 1.3.7.15). Catalysed by 3,8-divinyl chlorophyllide a/chlorophyllide a reductase subunit X: RPC_1293; 3,8-divinyl chlorophyllide a/chlorophyllide a reductase subunit Y: RPC_1294; 3,8-divinyl chlorophyllide a/chlorophyllide a reductase subunit Z: RPC_1295.
* Diplopterol <=> Squalene. Squalene + H2O <=> Diplopterol (R07323, EC 4.2.1.129). Catalysed by squalene-hopene/tetraprenyl-beta-curcumene cyclase: RPC_1720.
* Ethanol <=> Acetaldehyde. Ethanol + 2 Ferricytochrome cL <=> Acetaldehyde + 2 Ferrocytochrome cL + 2 H+ (R09127, EC 1.1.2.7). Catalysed by methanol dehydrogenase (cytochrome c) subunit 1: RPC_1907; methanol dehydrogenase (cytochrome c) subunit 2: RPC_1910.
* Bacteriochlorophyll a <=> Geranylgeranyl bacteriochlorophyllide a. Bacteriochlorophyll a + 3 NADP+ <=> Geranylgeranyl bacteriochlorophyllide a + 3 NADPH + 3 H+ (R11226, EC 1.3.1.111). Catalysed by geranylgeranyl diphosphate/geranylgeranyl-bacteriochlorophyllide a reductase: RPC_1304.
* UDP-glucose <=> D-Glucose 1-phosphate. UTP + D-Glucose 1-phosphate <=> Diphosphate + UDP-glucose (R00289, EC 2.7.7.9). Catalysed by UTP--glucose-1-phosphate uridylyltransferase: RPC_0765.
* Sucrose <=> D-Fructose. Sucrose + H2O <=> D-Fructose + D-Glucose (R00801, EC 3.2.1.20). Catalysed by alpha-glucosidase: RPC_4891.
* UDP-glucose <=> alpha,alpha'-Trehalose 6-phosphate. UDP-glucose + alpha-D-Glucose 6-phosphate <=> UDP + alpha,alpha'-Trehalose 6-phosphate (R02737, EC 2.4.1.15). Catalysed by trehalose 6-phosphate synthase: RPC_1943, RPC_4523.
* alpha,alpha'-Trehalose 6-phosphate <=> alpha,alpha-Trehalose. alpha,alpha'-Trehalose 6-phosphate + H2O <=> alpha,alpha-Trehalose + Orthophosphate (R02778, EC 3.1.3.12). Catalysed by trehalose 6-phosphate phosphatase: RPC_4524.
* Prephytoene diphosphate <=> all-trans-Phytoene + Diphosphate (R07270, EC 2.5.1.32). Catalysed by 15-cis-phytoene synthase: RPC_1262, RPC_2773.
* Enzyme N6-(dihydrolipoyl)lysine + NAD+ <=> Enzyme N6-(lipoyl)lysine + NADH + H+ (R07618, EC 1.8.1.4). Catalysed by dihydrolipoyl dehydrogenase: RPC_0183, RPC_2493.

Other genes on the map:
* RPC_4834: homospermidine synthase [K00808; EC 2.5.1.44]
* RPC_4343: pyruvate phosphate dikinase [K01006; EC 2.7.9.1]
* RPC_2675: phosphate:acyl-[acyl carrier protein] acyltransferase [K03621; EC 2.3.1.274]
* RPC_4780: conserved hypothetical protein [K24843]

Modules complete in this genome:
* Valine/isoleucine biosynthesis, pyruvate => valine / 2-oxobutanoate => isoleucine (M00019)
* Cysteine biosynthesis, serine => cysteine (M00021)
* Shikimate pathway, phosphoenolpyruvate + erythrose-4P => chorismate (M00022)
* Tryptophan biosynthesis, chorismate => tryptophan (M00023)
* Riboflavin biosynthesis, plants and bacteria, GTP => riboflavin/FMN/FAD (M00125)
* Histidine biosynthesis, PRPP => histidine (M00026)
* Glyoxylate cycle (M00012)
* Threonine biosynthesis, aspartate => homoserine => threonine (M00018)
* Lycopene biosynthesis, geranylgeranyl-PP => lycopene (M00097)
* Trehalose biosynthesis, D-glucose-1P => trehalose (M00565)
* Leucine biosynthesis, 2-oxoisovalerate => 2-oxoisocaproate (M00432)
* dTDP-L-Rha biosynthesis, Glc-1P => dTDP-L-Rha (M00793)
* Spirilloxanthin biosynthesis, bacteria, lycopene => spirilloxanthin (M01039)
